Sulfur cycle - Asparagus officinalis (garden asparagus)
KEGG pathway aof01320
Organism: Asparagus officinalis (garden asparagus) (Eukaryotes > Plants > Monocots > Asparagus family)
Derived from the reference map by orthology, which does not show that the pathway is active here.
Only part of this genome's gene assignments is listed here.
Class: Pathway map

Sulfur is one of the six most common chemical elements CHNOPS that constitute living organisms. This map shows a biogeochemical cycle of sulfur compounds and how different microorganisms are responsible for chemical transformations under different environments including atmospheric, hydrospheric and lithospheric environments. Details of chemical reactions and responsible enzymes are shown in map00920 for Sulfur metabolism. Here chemical transformations are represented by KEGG modules, including sulfur reduction from elemental sulfur to hydrogen sulfide by sulfur-reducing bacteria and archaea, sulfide oxidation from hydrogen sulfide to elemental sulfur by sulfur-oxidizing phototrophs, sulfur oxidataion from thiosulfate to sulfate by sulfur-oxidizing chemotrophs, dissimilatory sulfate reduction by sulfate-reducing bacteria and archaea, and assimilatory sulfate reduction by both prokaryotes and eukaryotes excluding animals.

Assimilatory sulfate reduction, plants, sulfate => H2S (module M00987, complete in this genome):
(1) Sulfate => Adenylyl sulfate. ATP + Sulfate <=> Diphosphate + Adenylyl sulfate (R00529, EC 2.7.7.4). Catalysed by 3'-phosphoadenosine 5'-phosphosulfate synthase: 109819888, 109825106, 109835302.
(2) Adenylyl sulfate => Sulfite. AMP + Sulfite + Glutathione disulfide <=> Adenylyl sulfate + 2 Glutathione (R05717, EC 1.8.4.9). Catalysed by adenylyl-sulfate reductase (glutathione): 109833481, 109849392.
(3) Sulfite => Hydrogen sulfide. Hydrogen sulfide + 6 Oxidized ferredoxin + 3 H2O <=> Sulfite + 6 Reduced ferredoxin + 6 H+ (R00859, EC 1.8.7.1). Catalysed by sulfite reductase (ferredoxin): 109834440, 109851504.

Further reactions:
- Adenylyl sulfate => 3'-Phosphoadenylyl sulfate. ATP + Adenylyl sulfate <=> ADP + 3'-Phosphoadenylyl sulfate (R00509, EC 2.7.1.25). Catalysed by adenylylsulfate kinase: 109821040, 109827633; 3'-phosphoadenosine 5'-phosphosulfate synthase: 109819888, 109825106, 109835302.
- Hydrogen sulfide => L-Cysteine. O-Acetyl-L-serine + Hydrogen sulfide <=> L-Cysteine + Acetate (R00897, EC 2.5.1.47). Catalysed by cysteine synthase: 109820097, 109821328, 109830211, 109835787, 109836265, 109844333, 109844954, 109846428; L-3-cyanoalanine synthase/ cysteine synthase: 109837549.

Modules complete in this genome:
- Cysteine biosynthesis, serine => cysteine (M00021)
- Assimilatory sulfate reduction, plants, sulfate => H2S (M00987)
